Organism: Rattus norvegicus
Category: Metabolite Pathway / Metabolic

Reactions
1. NADH + Dihydroxyacetone phosphate + Hydrogen Ion => NAD + Glycerol 3-phosphate; catalyst: Glycerol-3-phosphate dehydrogenase [NAD(+)], cytoplasmic (Gpd1l)
2. Anteisopentacosanoyl-CoA + Glycerol 3-phosphate => Coenzyme A + LPA(a-25:0/0:0); catalyst: Glycerol-3-phosphate acyltransferase 2, mitochondrial (Gpat2)
3. Transport: LPA(a-25:0/0:0) [Mitochondrial Outer Membrane] => LPA(a-25:0/0:0) [Endoplasmic Reticulum Membrane]
4. LPA(a-25:0/0:0) + Tridecanoyl-CoA => Coenzyme A + PA(a-25:0/13:0); catalyst: 1-acylglycerol-3-phosphate O-acyltransferase 1
5. PA(a-25:0/13:0) + Water => DG(a-25:0/13:0/0:0) + Phosphate; catalyst: Lipin 2
6. Isoheneicosanoyl-CoA + DG(a-25:0/13:0/0:0) => Coenzyme A + TG(a-25:0/13:0/i-21:0); catalyst: Diacylglycerol O-acyltransferase (Dgat1)

Linked pathways
Glycolysis via Dihydroxyacetone phosphate

Proteins
Glycerol-3-phosphate dehydrogenase [NAD(+)] (Gpd1l, D3ZAP9); Glycerol-3-phosphate acyltransferase 2, mitochondrial (Gpat2, D3ZI76); 1-acylglycerol-3-phosphate O-acyltransferase 1; Lipin 2; Diacylglycerol O-acyltransferase 1 (Dgat1, Q9ERM3)

Metabolites
Anteisopentacosanoyl-CoA; Coenzyme A; DG(a-25:0/13:0/0:0); Dihydroxyacetone phosphate; Glycerol 3-phosphate; Hydrogen Ion; Isoheneicosanoyl-CoA; LPA(a-25:0/0:0); NAD; NADH; PA(a-25:0/13:0); Phosphate; TG(a-25:0/13:0/i-21:0); Tridecanoyl-CoA; Water

Description
A triglyceride (TG, triacylglycerol, TAG, or triacylglyceride) is an ester derived from glycerol and three fatty acids. Triglycerides are the main constituents of body fat in humans and other animals, as well as vegetable fat. They are also present in the blood to enable the bidirectional transference of adipose fat and blood glucose from the liver, and are a major component of human skin oils (Wikipedia). De novo biosynthesis of triglycerides is also known as the phosphatidic acid pathway, and it is mainly associated with the liver and adipose tissue. All membrane-localized enzymes are coloured dark green in the image. First, dihydroxyacetone phosphate (or glycerone phosphate) from glycolysis is used by the cytosolic enzyme glycerol-3-phosphate dehydrogenase [NAD(+)] to synthesize sn-glycerol 3-phosphate. Second, the mitochondrial outer membrane enzyme glycerol-3-phosphate acyltransferase esterifies an acyl-group to the sn-1 position of sn-glycerol 3-phosphate to form 1-acyl-sn-glycerol 3-phosphate (lysophosphatidic acid or LPA). The next three steps are localized to the endoplasmic reticulum membrane. The enzyme 1-acyl-sn-glycerol-3-phosphate acyltransferase converts LPA into phosphatidic acid (1,2-diacyl-sn-glycerol 3-phosphate) by esterifying an acyl-group to the sn-2 position of the glycerol backbone. Next, magnesium-dependent phosphatidate phosphatase catalyzes the conversion of phosphatidic acid into diacylglycerol. Last, the enzyme diacylglycerol O-acyltransferase synthesizes triacylglycerol from diacylglycerol and a fatty acyl-CoA.

References
PMID 15057822, PMID 22673903

Pathway: De Novo Triacylglycerol Biosynthesis TG(a-25:0/13:0/i-21:0) (SMP0107000, PW108041)